# Cardiolipin Biosynthesis CL(16:1(9Z)/18:0/18:2(9Z,12Z)/22:0) (SMP0098793, PW099816)

Organism: Drosophila melanogaster
Category: Metabolite Pathway / Metabolic

## Steps
1. NADH + Dihydroxyacetone phosphate + Hydrogen Ion => NAD + Glycerol 3-phosphate; catalyst: Glycerol-3-phosphate dehydrogenase [NAD(+)], cytoplasmic (Gpdh)
2. Palmitoleyl-CoA + Glycerol 3-phosphate => Coenzyme A + LPA(16:1(9Z)/0:0); catalyst: BcDNA.GH07066 (mino)
3. Stearoyl-CoA + LPA(16:1(9Z)/0:0) => Coenzyme A + PA(16:1(9Z)/18:0); catalyst: 1-acyl-sn-glycerol-3-phosphate acyltransferase (Agpat1)
4. Transport: PA(16:1(9Z)/18:0) [Mitochondrial Outer Membrane] => PA(16:1(9Z)/18:0) [Mitochondrial Inner Membrane]
5. PA(16:1(9Z)/18:0) + Cytidine triphosphate => Pyrophosphate + CDP-DG(16:1(9Z)/18:0); catalyst: Phosphatidate cytidylyltransferase (CdsA-RA); EC 2.7.7.41
6. CDP-DG(16:1(9Z)/18:0) + Glycerol 3-phosphate => PGP(16:1(9Z)/18:0) + Cytidine monophosphate; catalyst: CDP-diacylglycerol--glycerol-3-phosphate 3-phosphatidyltransferase (PL D); EC 2.7.8.5
7. PGP(16:1(9Z)/18:0) + Water => PG(16:1(9Z)/18:0) + Phosphate; catalyst: Phosphatidylglycerophosphatase and protein-tyrosine phosphatase 1 (PTPMT1)
8. PG(16:1(9Z)/18:0) + CDP-DG(18:2(9Z,12Z)/22:0) => Cytidine monophosphate + CL(16:1(9Z)/18:0/18:2(9Z,12Z)/22:0); catalyst: Probable cardiolipin synthase (CMP-forming) (CLS)

## Linked pathways
Glycolysis via Dihydroxyacetone phosphate

## Proteins
Phosphatidate cytidylyltransferase (CdsA-RA, B6IDT4); BcDNA.GH07066 (mino, Q9Y137); 1-acyl-sn-glycerol-3-phosphate acyltransferase (Agpat1, Q9VYJ4); Glycerol-3-phosphate dehydrogenase [NAD(+)], cytoplasmic (Gpdh, Q9VML0); CDP-diacylglycerol--glycerol-3-phosphate 3-phosphatidyltransferase (PL D, Q9VE36); Phosphatidylglycerophosphatase and protein-tyrosine phosphatase 1 (PTPMT1, Q9VCI6); Probable cardiolipin synthase (CMP-forming) (CLS, Q9VBN4)

## Metabolites
CDP-DG(16:1(9Z)/18:0); CDP-DG(18:2(9Z,12Z)/22:0); CL(16:1(9Z)/18:0/18:2(9Z,12Z)/22:0); Coenzyme A; Cytidine monophosphate; Cytidine triphosphate; Dihydroxyacetone phosphate; Glycerol 3-phosphate; Hydrogen Ion; LPA(16:1(9Z)/0:0); NAD; NADH; PA(16:1(9Z)/18:0); PG(16:1(9Z)/18:0); PGP(16:1(9Z)/18:0); Palmitoleyl-CoA; Phosphate; Pyrophosphate; Stearoyl-CoA; Water

## Description
Cardiolipin (CL) is an important component of the inner mitochondrial membrane where it constitutes about 20% of the total lipid composition. It is essential for the optimal function of numerous enzymes that are involved in mitochondrial energy metabolism (Wikipedia). Cardiolipin biosynthesis occurs mainly in the mitochondria, but there also exists an alternative synthesis route for CDP-diacylglycerol that takes place in the endoplasmic reticulum. This second route may supplement this pathway. All membrane-localized enzymes are coloured dark green in the image. First, dihydroxyacetone phosphate (or glycerone phosphate) from glycolysis is used by the cytosolic enzyme glycerol-3-phosphate dehydrogenase [NAD(+)] to synthesize sn-glycerol 3-phosphate. Second, the mitochondrial outer membrane enzyme glycerol-3-phosphate acyltransferase esterifies an acyl-group to the sn-1 position of sn-glycerol 3-phosphate to form 1-acyl-sn-glycerol 3-phosphate (lysophosphatidic acid or LPA). Third, the enzyme 1-acyl-sn-glycerol-3-phosphate acyltransferase converts LPA into phosphatidic acid (PA or 1,2-diacyl-sn-glycerol 3-phosphate) by esterifying an acyl-group to the sn-2 position of the glycerol backbone. PA is then transferred to the inner mitochondrial membrane to continue cardiolipin synthesis. Fourth, magnesium-dependent phosphatidate cytidylyltransferase catalyzes the conversion of PA into CDP-diacylglycerol. Fifth, CDP-diacylglycerol--glycerol-3-phosphate 3-phosphatidyltransferase synthesizes phosphatidylglycerophosphate (PGP). Sixth, phosphatidylglycerophosphatase and protein-tyrosine phosphatase dephosphorylates PGP to form phosphatidylglycerol (PG). Last, cardiolipin synthase catalyzes the synthesis of cardiolipin by transferring a phosphatidyl group from a second CDP-diacylglycerol to PG. It requires a divalent metal cation cofactor.

## References
PMID 21676256, PMID 22409430, PMID 21985965, PMID 10731132, PMID 12537568, PMID 12537572